One subsystem of 155322.0 (lanl/friendlyNets), a genome-scale metabolic model of Bacillus toyonensis: 3 reactions and 6 genes.
The model file names no subsystems; reactions are grouped by the subsystem or pathway that their identifiers have in BiGG, VMH, KEGG or MetaCyc, so a group may be only a fragment of its pathway.

- L-Alanine ⇌ D-Alanine in the cytosol. alanine racemase (EC 5.1.1.1), encoded by QHA15752.1 or QHA20593.1.
- 2-Oxoglutarate + D-Alanine ⇌ D-Glutamate + Pyruvate in the cytosol. D-Alanine:2-oxoglutarate aminotransferase (EC 2.6.1.21), encoded by QHA20300.1 or QHA17526.1.
- ATP + 2 D-Alanine → ADP + Phosphate + H+ + Ala-Ala in the cytosol. D-AlanineD-Alanine ligase (ADP-forming) (EC 6.3.2.4), encoded by QHA17862.1 or QHA15746.1.

Genes: QHA20300.1, QHA17526.1, QHA15752.1, QHA20593.1, QHA17862.1, QHA15746.1

Subsystem: D-Alanine metabolism